One subsystem of KBase model GCF_000196495.1, a genome-scale metabolic model of Aliivibrio salmonicida LFI1238: 26 reactions and 23 genes.
The model file names no subsystems; reactions are grouped by the subsystem or pathway that their identifiers have in BiGG, VMH, KEGG or MetaCyc, so a group may be only a fragment of its pathway.

- Acetyl-CoA + Spermidine → CoA + H+ + N8-Acetylspermidine in the cytosol. Spermidine acetyltransferase (N8) (EC 2.3.1.57), encoded by VSAL_RS18395.
- H2O + L-Arginine → NH3 + Citrulline in the cytosol. L-Arginine iminohydrolase (EC 3.5.3.6), encoded by VSAL_RS02940.
- FAD + L-Proline ⇌ FADH2 + 1-Pyrroline-5-carboxylate in the cytosol. Proline dehydrogenase (EC 1.5.99.8), encoded by VSAL_RS20265.
- NADP + L-Proline ⇌ NADPH + 2 H+ + 1-Pyrroline-5-carboxylate in the cytosol. L-Proline:NADP+ 5-oxidoreductase (EC 1.5.1.2), encoded by VSAL_RS03085.
- NAD + L-Proline ⇌ NADH + 2 H+ + 1-Pyrroline-5-carboxylate in the cytosol. L-Proline:NAD+ 5-oxidoreductase (EC 1.5.1.2), encoded by VSAL_RS03085.
- 2-Oxoglutarate + N-Acetylornithine ⇌ L-Glutamate + 2-Acetamido-5-oxopentanoate in the cytosol. N2-Acetyl-L-ornithine:2-oxoglutarate aminotransferase (EC 2.6.1.11), encoded by VSAL_RS14325.
- 2-Oxoglutarate + N2-Succinyl-L-ornithine ⇌ L-Glutamate + N-Succinyl-L-glutamate 5-semialdehyde in the cytosol. N2-succinyl-L-ornithine:2-oxoglutarate 5-aminotransferase (EC 2.6.1.13, 2.6.1.81), encoded by VSAL_RS14325.
- ATP + L-Glutamate ⇌ ADP + L-Glutamyl 5-phosphate in the cytosol. ATP:L-glutamate 5-phosphotransferase (EC 2.7.2.11), encoded by VSAL_RS05385.
- NADPH + H+ + L-Glutamyl 5-phosphate → NADP + Phosphate + L-Glutamate5-semialdehyde in the cytosol. L-glutamate-5-semialdehyde:NADP+ 5-oxidoreductase (phosphorylating) (EC 1.2.1.41), encoded by VSAL_RS05390.
- L-Glutamate5-semialdehyde → H2O + H+ + 1-Pyrroline-5-carboxylate in the cytosol. L-glutamate 5-semialdehyde dehydratase (spontaneous), no gene assigned.
- H2O + NAD + L-Glutamate5-semialdehyde → NADH + L-Glutamate + 2 H+ in the cytosol. L-Glutamate 5-semialdehyde:NAD+ oxidoreductase (EC 1.2.1.88, 1.5.1.12), encoded by VSAL_RS20265.
- Acetyl-CoA + L-Glutamate → CoA + H+ + N-Acetyl-L-glutamate in the cytosol. Acetyl-CoA:L-glutamate N-acetyltransferase (EC 2.3.1.1), encoded by VSAL_RS14205 and VSAL_RS03865 and VSAL_RS22270.
- ATP + N-Acetyl-L-glutamate ⇌ ADP + n-acetylglutamyl-phosphate in the cytosol. ATP:N-acetyl-L-glutamate 5-phosphotransferase (EC 2.7.2.8), encoded by VSAL_RS14445.
- NADPH + H+ + n-acetylglutamyl-phosphate → NADP + Phosphate + 2-Acetamido-5-oxopentanoate in the cytosol. N-acetyl-L-glutamate-5-semialdehyde:NADP+ 5-oxidoreductase (phosphrylating) (EC 1.2.1.38), encoded by VSAL_RS14440.
- H2O + N-Succinyl-L-glutamate ⇌ L-Glutamate + Succinate in the cytosol. N-succinyl-L-glutamate amidohydrolase (EC 3.5.1.96), encoded by VSAL_RS09145.
- H2O + NAD + N-Succinyl-L-glutamate 5-semialdehyde → NADH + 2 H+ + N-Succinyl-L-glutamate in the cytosol. N-succinyl-L-glutamate 5-semialdehyde:NAD+ oxidoreductase (EC 1.2.1.-, 1.2.1.71), encoded by VSAL_RS14335.
- L-Arginine + H+ → CO2 + Agmatine in the cytosol. L-arginine carboxy-lyase (agmatine-forming) (EC 4.1.1.19), encoded by VSAL_RS17430.
- L-Arginine + Succinyl-CoA → CoA + H+ + N2-Succinyl-L-arginine in the cytosol. succinyl-CoA:L-arginine N2-succinyltransferase (EC 2.3.1.109), encoded by VSAL_RS14330.
- 2 H2O + 2 H+ + N2-Succinyl-L-arginine → CO2 + 2 NH3 + N2-Succinyl-L-ornithine in the cytosol. N2-succinyl-L-arginine iminohydrolase (decarboxylating) (EC 2.6.1.69, 3.5.3.23), encoded by VSAL_RS16510.
- H2O + N-Acetylornithine ⇌ Acetate + Ornithine in the cytosol. N2-Acetyl-L-ornithine amidohydrolase (EC 3.5.1.14, 3.5.1.16), encoded by VSAL_RS14435.
- Ornithine + H+ → CO2 + Putrescine in the cytosol. L-ornithine carboxy-lyase (putrescine-forming) (EC 4.1.1.17), encoded by VSAL_RS21520.
- Ornithine + Carbamoylphosphate → Phosphate + H+ + Citrulline in the cytosol. Carbamoyl-phosphate:L-ornithine carbamoyltransferase (EC 2.1.3.3), encoded by VSAL_RS02935.
- FAD + trans-4-Hydroxy-L-proline ⇌ FADH2 + 3-Hydroxy-L-1-pyrroline-5-carboxylate in the cytosol. trans-4-Hydroxy-L-proline:(acceptor) oxidoreductase (EC 1.5.-.-), encoded by VSAL_RS20265.
- H2O + NADP + 4-Aminobutanal → NADPH + 2 H+ + GABA in the cytosol. 4-Aminobutyraldehyde:NAD+ oxidoreductase (EC 1.2.1.3), encoded by VSAL_RS05985.
- H2O + NAD + 4-Aminobutanal → NADH + 2 H+ + GABA in the cytosol. 4-aminobutanal:NAD+ 1-oxidoreductase (EC 1.2.1.-, 1.2.1.19, 1.2.1.3), encoded by VSAL_RS05985.
- H2O + 3 H+ + Allophanate → 2 CO2 + 2 NH3 in the cytosol. Urea-1-carboxylate amidohydrolase (EC 3.5.1.54), encoded by VSAL_RS07705 and VSAL_RS07710.

Genes: VSAL_RS14325, VSAL_RS05385, VSAL_RS14205, VSAL_RS03865, VSAL_RS22270, VSAL_RS21520, VSAL_RS18395, VSAL_RS02940, VSAL_RS20265, VSAL_RS17430, VSAL_RS14330, VSAL_RS14445, VSAL_RS03085, VSAL_RS14335, VSAL_RS14435, VSAL_RS09145, VSAL_RS05985, VSAL_RS16510, VSAL_RS05390, VSAL_RS14440, VSAL_RS07705, VSAL_RS07710, VSAL_RS02935

Subsystem: Arginine and proline metabolism